One subsystem of Generic genome-scale metabolic model of Homo sapiens (QuantitativeBiology/ai-hackathon-humangem), a genome-scale metabolic model of Homo sapiens: 155 reactions and 509 genes.

1. 8-peroxy-docosahexaenoate to DHA conversion
   8-peroxy-docosahexaenoate + H+ <=> DHA + O2-  (cytosol)
   Evidence: PMID 10694406

2. 7-peroxy-docosahexaenoate to DHA conversion
   7-peroxy-docosahexaenoate + H+ <=> DHA + O2-  (cytosol)
   Evidence: PMID 10694406

3. 11-peroxy-docosahexaenoate to DHA conversion
   11-peroxy-docosahexaenoate + H+ <=> DHA + O2-  (cytosol)
   Evidence: PMID 10694406

4. 14-peroxy-docosahexaenoate to DHA conversion
   14-peroxy-docosahexaenoate + H+ <=> DHA + O2-  (cytosol)
   Evidence: PMID 10694406

5. 16-peroxy-docosahexaenoate to DHA conversion
   16-peroxy-docosahexaenoate + H+ <=> DHA + O2-  (cytosol)
   Evidence: PMID 10694406

6. 17-peroxy-docosahexaenoate to DHA conversion
   17-peroxy-docosahexaenoate + H+ <=> DHA + O2-  (cytosol)
   Evidence: PMID 10694406

7. DHA to 11-peroxy-docosahexaenoate conversion
   2 DHA + 3 O2 => 11-peroxy-docosahexaenoate + 4-hydroperoxy-H4-neuroprostane + H+  (cytosol)
   Evidence: PMID 12088281, 10694406

8. 4-hydroperoxy-H4-neuroprostane to 4-hydroxy-D4-neuroprostane conversion
   4-hydroperoxy-H4-neuroprostane + 2 H+ <=> 4-hydroxy-D4-neuroprostane + H2O  (cytosol)
   Evidence: PMID 12088281, 10694406

9. 4-hydroperoxy-H4-neuroprostane to 4-hydroxy-E4-neuroprostane conversion
   4-hydroperoxy-H4-neuroprostane + 2 H+ <=> 4-hydroxy-E4-neuroprostane + H2O  (cytosol)
   Evidence: PMID 12088281, 10694406

10. DHA to 11-peroxy-docosahexaenoate conversion
   2 DHA + 3 O2 => 11-peroxy-docosahexaenoate + 7-hydroperoxy-H4-neuroprostane + H+  (cytosol)
   Evidence: PMID 12088281, 10694406

11. 7-hydroperoxy-H4-neuroprostane to 7-hydroxy-E4-neuroprostane conversion
   7-hydroperoxy-H4-neuroprostane + ascorbate <=> 7-hydroxy-E4-neuroprostane + dehydroascorbic acid + H2O  (cytosol)
   Evidence: PMID 10694406, 12088281, 10694406, 12088281

12. 7-hydroperoxy-H4-neuroprostane to 7-hydroxy-D4-neuroprostane conversion
   7-hydroperoxy-H4-neuroprostane + ascorbate <=> 7-hydroxy-D4-neuroprostane + dehydroascorbic acid + H2O  (cytosol)
   Evidence: PMID 12088281, 10694406

13. 10-hydroperoxy-H4-neuroprostane to 10-hydroxy-E4-neuroprostane conversion
   10-hydroperoxy-H4-neuroprostane + ascorbate <=> 10-hydroxy-E4-neuroprostane + dehydroascorbic acid + H2O  (cytosol)
   Evidence: PMID 12088281, 10694406

14. 10-hydroperoxy-H4-neuroprostane to 10-hydroxy-D4-neuroprostane conversion
   10-hydroperoxy-H4-neuroprostane + ascorbate <=> 10-hydroxy-D4-neuroprostane + dehydroascorbic acid + H2O  (cytosol)
   Evidence: PMID 12088281, 10694406

15. 11-hydroperoxy-H4-neuroprostane to 11-hydroxy-E4-neuroprostane conversion
   11-hydroperoxy-H4-neuroprostane + ascorbate <=> 11-hydroxy-E4-neuroprostane + dehydroascorbic acid + H2O  (cytosol)
   Evidence: PMID 10694406, 12088281, 10694406, 12088281

16. 11-hydroperoxy-H4-neuroprostane to 11-hydroxy-D4-neuroprostane conversion
   11-hydroperoxy-H4-neuroprostane + ascorbate <=> 11-hydroxy-D4-neuroprostane + dehydroascorbic acid + H2O  (cytosol)
   Evidence: PMID 12088281, 10694406

17. 13-hydroperoxy-H4-neuroprostane to 13-hydroxy-E4-neuroprostane conversion
   13-hydroperoxy-H4-neuroprostane + ascorbate <=> 13-hydroxy-E4-neuroprostane + dehydroascorbic acid + H2O  (cytosol)
   Evidence: PMID 12088281, 10694406

18. 14-hydroperoxy-H4-neuroprostane to 14-hydroxy-E4-neuroprostane conversion
   14-hydroperoxy-H4-neuroprostane + ascorbate <=> 14-hydroxy-E4-neuroprostane + dehydroascorbic acid + H2O  (cytosol)
   Evidence: PMID 12088281, 10694406

19. 14-hydroperoxy-H4-neuroprostane to 14-hydroxy-D4-neuroprostane conversion
   14-hydroperoxy-H4-neuroprostane + ascorbate <=> 14-hydroxy-D4-neuroprostane + dehydroascorbic acid + H2O  (cytosol)
   Evidence: PMID 12088281, 10694406

20. 20-hydroperoxy-H4-neuroprostane to 20-hydroxy-D4-neuroprostane conversion
   20-hydroperoxy-H4-neuroprostane + ascorbate <=> 20-hydroxy-D4-neuroprostane + dehydroascorbic acid + H2O  (cytosol)
   Evidence: PMID 12088281, 10694406

21. 20-hydroperoxy-H4-neuroprostane to 20-hydroxy-E4-neuroprostane conversion
   20-hydroperoxy-H4-neuroprostane + ascorbate <=> 20-hydroxy-E4-neuroprostane + dehydroascorbic acid + H2O  (cytosol)
   Evidence: PMID 12088281, 10694406

22. [peptide]-glycine,ascorbate:oxygen oxidoreductase (2-hydroxylating), EC 1.14.17.3
   dehydroascorbic acid + H2O + peptidylamidoglycolate <=> ascorbate + O2 + peptidylglycine  (cytosol)
   Genes: PAM

23. 10-peroxy-docosahexaenoate to 14-hydroperoxy-H4-neuroprostane conversion
   10-peroxy-docosahexaenoate + ascorbate + O2 => 14-hydroperoxy-H4-neuroprostane + monodehydroascorbate  (cytosol)
   Evidence: PMID 12088281, 10694406

24. DHA to 10-hydroperoxy-H4-neuroprostane conversion
   2 DHA + 3 O2 => 10-hydroperoxy-H4-neuroprostane + 14-peroxy-docosahexaenoate + H+  (cytosol)
   Evidence: PMID 12088281, 10694406

25. DHA to 11-hydroperoxy-H4-neuroprostane conversion
   2 DHA + 3 O2 => 11-hydroperoxy-H4-neuroprostane + 7-peroxy-docosahexaenoate + H+  (cytosol)
   Evidence: PMID 12088281, 10694406

26. DHA to 13-hydroperoxy-H4-neuroprostane conversion
   2 DHA + 3 O2 => 13-hydroperoxy-H4-neuroprostane + 17-peroxy-docosahexaenoate + H+  (cytosol)
   Evidence: PMID 12088281, 10694406

27. 13-hydroperoxy-H4-neuroprostane to 13-hydroxy-D4-neuroprostane conversion
   13-hydroperoxy-H4-neuroprostane + 2 H+ <=> 13-hydroxy-D4-neuroprostane + H2O  (cytosol)
   Evidence: PMID 12088281, 10694406

28. DHA to 14-peroxy-docosahexaenoate conversion
   2 DHA + 3 O2 => 14-peroxy-docosahexaenoate + 17-hydroperoxy-H4-neuroprostane + H+  (cytosol)
   Evidence: PMID 12088281, 10694406

29. 17-hydroperoxy-H4-neuroprostane to 17-hydroxy-E4-neuroprostane conversion
   17-hydroperoxy-H4-neuroprostane + 2 H+ <=> 17-hydroxy-E4-neuroprostane + H2O  (cytosol)
   Evidence: PMID 12088281, 10694406

30. 17-hydroperoxy-H4-neuroprostane to 17-hydroxy-D4-neuroprostane conversion
   17-hydroperoxy-H4-neuroprostane + 2 H+ <=> 17-hydroxy-D4-neuroprostane + H2O  (cytosol)
   Evidence: PMID 12088281, 10694406

31. DHA to 16-peroxy-docosahexaenoate conversion
   2 DHA + 3 O2 => 16-peroxy-docosahexaenoate + 20-hydroperoxy-H4-neuroprostane + H+  (cytosol)
   Evidence: PMID 12088281, 10694406

32. cocaine benzoylhydrolase, EC 3.1.1.1, 3.1.1.84, 3.1.1.56
   cocaine + H2O => benzoate + ecgonine-methyl ester + H+  (cytosol)
   Genes: CES5A or CES3 or CES2 or CES1

33. cocaine benzoylhydrolase, EC 3.1.1.84
   cocaine + H2O => benzoate + ecgonine-methyl ester + H+  (endoplasmic reticulum)
   Genes: CES2

34. arylacetamide deacetylase (ecgonine-methyl ester), EC 3.1.1.3
   ecgonine-methyl ester + H2O => ecgonine + H+ + methanol  (endoplasmic reticulum)
   Genes: AADAC

35. Dextrin 6-alpha-D-glucanohydrolase, EC 3.2.1.3, 3.2.1.10
   dextrin + H2O => dextrin(n-1) + glucose  (cytosol)
   Genes: SI or KANSL3 or MGAM

36. Isomaltose 6-alpha-D-glucanohydrolase, EC 3.2.1.10
   H2O + isomaltose => 2 glucose  (extracellular)
   Genes: SI
   Evidence: PMID 17194452

37. fructosamine 3 kinase (1-deoxy-1-(N6-lysino)-D-fructose), EC 2.7.1.-
   1-deoxy-1-(N6-lysino)-D-fructose + ATP <=> ADP + fructoselysine-3-phosphate + H+  (cytosol)
   Genes: FN3K
   Evidence: PMID 11016445, 11016445

38. fructoseglycine-ketone-3-phosphate to fructoseglycine conversion, EC 2.7.1.-
   ADP + fructoseglycine-ketone-3-phosphate + H+ <=> ATP + fructoseglycine  (cytosol)
   Genes: FN3KRP or FN3K or FGGY
   Evidence: PMID 11016445, 11016445

39. neurolysin (neurotensin), EC 3.4.24.16
   H2O + neurotensin => neurotensin 1-10 + neurotensin 11-13  (cytosol)
   Genes: NLN
   Evidence: PMID 11284698, 9257187, 8869556

40. thimet oligopeptidase (dynorphin A-(1-8)), EC 3.4.24.15
   dynorphin A-(1-8) + H2O => dynorphin A-(1-5) + dynorphin A-(6-8)  (cytosol)
   Genes: THOP1
   Evidence: PMID 11284698, 8373360

41. L-iditol:NAD+ 2-oxidoreductase, EC 1.1.1.14
   H+ + L-sorbose + NADH <=> L-iditol + NAD+  (cytosol)
   Genes: SORD
   Evidence: PMID 6870831

42. 2',3'-Cyclic UMP 3'-nucleotidohydrolase, EC 3.1.4.37
   2,3-cyclic-UMP + H2O => 3-UMP + H+  (cytosol)
   Genes: CNP
   Evidence: PMID 12225906, 12225906, 12225906, 12225906

43. tripeptidyl peptidase (neuromedin B), EC 3.4.14.9
   H2O + neuromedin B => neuromedin B(1-3) + neuromedin B(4-10)  (cytosol)
   Genes: TPP1
   Evidence: PMID 12038963

44. carboxypeptidase A (neuromedin N), EC 3.4.17.1, 3.4.17.15
   H2O + neuromedin N => leucine + neuromedin N(1-4)  (cytosol)
   Genes: CPA1 or CPA2 or CPA5 or CPA3 or CPA6
   Evidence: PMID 1309362

45. catechol O-methyltransferase (hippurate), EC 2.1.1.6
   hippurate + SAM => H+ + O-methylhippurate + SAH  (cytosol)
   Genes: COMT or LRRC51
   Evidence: PMID 4436409

46. tissue kallikrein (somatostatin), EC 3.4.21.35
   2 H2O + somatostatin => alanine + glycine + somatostatin fragment 3-14  (cytosol)
   Genes: KLK1 or KLK2
   Evidence: PMID 9355730

47. thyrotropin releasing hormone degrading enzyme (TRH), EC 3.4.19.6
   H2O + TRH => 5-oxoproline + histidyl-prolinamide  (cytosol)
   Genes: TRHDE
   Evidence: PMID 10491199

48. angiotensin I converting enzyme (N-acetyl-seryl-aspartyl-lysyl-proline), EC 3.4.15.1
   H2O + N-acetyl-seryl-aspartyl-lysyl-proline => lysyl-proline + N-acetyl-seryl-aspartate  (cytosol)
   Genes: ACE
   Evidence: PMID 11244003

49. angiotensin I converting enzyme (beta-casomorphin), EC 3.4.15.-
   beta-casomorphin + H2O => beta-casomorphin (1-6) + isoleucine  (cytosol)
   Genes: ACE2
   Evidence: PMID 10969042, 11815627

50. angiotensin I converting enzyme (neocasomorphin), EC 3.4.15.-
   H2O + neocasomorphin => isoleucine + neocasomorphin (1-5)  (cytosol)
   Genes: ACE2
   Evidence: PMID 10969042, 11815627

51. angiotensin I converting enzyme (apelin-13), EC 3.4.15.-
   apelin-13 + H2O => apelin-(1-12) + phenylalanine  (cytosol)
   Genes: ACE2
   Evidence: PMID 11815627, 10969042, 11384769

52. chymase (kinetensin), EC 3.4.21.39
   2 H2O + kinetensin => kinetensin 1-7 + leucine + phenylalanine  (cytosol)
   Genes: CMA1
   Evidence: PMID 1800960

53. carboxypeptidase A (kinetensin), EC 3.4.17.1, 3.4.17.15
   H2O + kinetensin => kinetensin 1-8 + leucine  (cytosol)
   Genes: CPA1 or CPA2 or CPA5 or CPA3 or CPA6
   Evidence: PMID 1800960

54. tryptase (kinetensin), EC 3.4.21.59
   2 H2O + kinetensin => kinetensin 1-3 + kinetensin 4-8 + leucine  (extracellular)
   Genes: TPSD1 or TPSAB1 or TPSB2
   Evidence: PMID 1800960

55. P1,P4-bis(5'-guanosyl)-tetraphosphate guanylylhydrolase, EC 3.6.1.17
   H2O + P1,P4-bis(5-guanosyl)-tetraphosphate => GMP + GTP + 2 H+  (cytosol)
   Genes: NUDT2

56. [1,4-(N-Acetyl-beta-D-glucosaminyl)]n glycanohydrolase, EC 3.2.1.14
   chitin + H2O => chitin(n-1) + N-acetylglucosamine  (cytosol)
   Genes: MANSC1 or CHIT1 or CHIA

57. N-acetylglucosamine-1-phosphodiester alpha-N-acetylglucosaminidase, EC 3.1.4.45
   glycoprotein-N-acetyl-D-glucosaminyl-phospho-D-mannose + H2O <=> glycoprotein-phospho-D-mannose + N-acetylglucosamine  (cytosol)
   Genes: NAGPA

58. NAD+:poly(adenosine diphosphate D-ribose)ADP-D-ribosyltransferase, EC 2.4.2.30
   (ADP-D-ribosyl)n+1-acceptor + NAD+ <=> (ADP-D-ribosyl)n-acceptor + H+ + nicotinamide  (cytosol)
   Genes: (TNKS2 and TNKS) or PARP3 or PARP12 or PARP4 or ZC3HAV1 or PARP11 or PARP2 or PARP6 or PARP9 or PARP16 or PARP1 or PARP8 or TIPARP or PARP14 or PARP15 or PARP10

59. Ubiquitin-C-terminal-thiolester hydrolase, EC 3.4.19.12
   H2O + ubiquitin C terminal thiolester => H+ + thiol + ubiquitin  (cytosol)
   Genes: USP2 or USP28 or USP36 or USP13 or OTUD5 or USP33 or CYLD or USP40 or USP48 or USP14 or USP11 or USP10 or USP31 or USP42 or USP46 or USP5 or USP4 or USP9Y or USP34 or USP35 or USP45 or STAMBP or USP22 or USP9X or USP6 or USP29 or USP26 or USP30 or USP15 or USP37 or USP44 or USP20 or STAMBPL1 or USP8 or USP3 or USP21 or USP12 or USP43 or USP25 or USP16 or USP41P or USP24 or USP1 or USP49 or USP38 or USP47 or USP32 or USP19 or USP18 or USP7 or USP17L2 or USP17L5 or USP17L30 or USP17L26 or USP17L25 or USP17L28 or USP17L29 or USP17L24 or USP17L27 or USP51 or USP17L22 or USP27X

60. E2 ubiquitin-conjugating enzyme ([protein]-L-lysine), EC 2.3.2.23, 2.3.2.27, 6.2.1.45
   [protein]-L-lysine + ATP + ubiquitin => [protein]-N-ubiquityllysine + AMP + PPi  (cytosol)
   Genes: (RNF40 and RNF20) or (UBA2 and SAE1) or (RNF2 and RING1) or HECW1 or MYCBP2 or MYLIP or UBE3C or RNF216 or UBR7 or RNF14 or UBR2 or UBA6 or RNF19A or NEDD4L or NEDD4 or RNF126 or RAD18 or HLTF or UBE2D1 or CHFR or MKRN2 or UBE2T or UBE2A or UBE2K or ITCH or UBE2D4 or CNOT4 or RNF13 or HACE1 or HUWE1 or BRAP or MUL1 or RNF31 or HECTD1 or MARCHF2 or CDC34 or CCNB1IP1 or RNF125 or MIB1 or MID1 or MGRN1 or STUB1 or UBE2I or HERC1 or UBE2W or UBR5 or CBLL1 or UBE2R2 or NEURL1 or UBE2S or RNF167 or SMURF2 or UBE2D3 or UBE4A or CBL or RNF8 or RNF130 or UBE3A or CBLB or FANCL or BIRC6 or RNF19B or RNF146 or UBE2B or TRIM32 or RBBP6 or WWP1 or HECTD3 or UBR4 or HERC2 or UBE2M or UBE4B or UBA1 or UBE2D2 or TRAF7 or TRIM5 or UBE2G1 or RNF128 or MKRN1 or RNF138 or MDM2 or MARCHF7 or RNF144B or BARD1 or HECW2 or HERC3 or RNF185 or MARCHF9 or UBE2Q2 or CBLC or COP1 or UBR3 or MARCHF4 or UBA3 or MARCHF1 or MARCHF6 or RNF217 or SHPRH or UHRF2 or LRSAM1 or HERC4 or UBE3B or RNF144A or TRIP12 or TRIM11 or SH3RF1 or SH3RF2 or UBE2L6 or TRIM63 or UBE2Z or UBR1 or AMFR or UBE2J2 or UBE2Q1 or SYVN1 or ZSWIM2 or RNF149 or RNF25 or RCHY1 or RNF123 or RNF180 or HECTD2 or MARCHF8 or RAG1 or RNF187 or RFWD3 or UBE2E3 or UBE2E1 or RNF139 or SH3RF3 or MARCHF10 or MARCHF3 or UBE2C or CBLL2 or UBE2O or RNF152 or UBE2U or UBE2N or MKRN3 or ZNRF2 or RNF182 or PJA1 or SIAH2 or RNF41 or UBA7 or UBE2E2 or TTC3 or MARCHF11 or UBE2F or UBE2G2 or PRKN or UBE2L3 or ZNRF1 or UBE2H or NHLRC1 or RNF133 or SIAH1 or TRIM33 or MIB2 or TOPORS or MARCHF5 or WWP2 or SMURF1 or UBE2J1 or DZIP3 or PJA2 or RNF5 or NEURL1B or UBE2QL1 or RNF103 or RNF115 or UHRF1

61. Peptidylproline cis-trans-isomerase, EC 5.2.1.8
   peptidylproline-(omega=0) <=> peptidylproline-(omega=180)  (cytosol)
   Genes: (PPIE and PPWD1 and PPIL1 and PPIL3) or FKBP4 or FKBP6 or FKBP7 or FKBP1A or FKBP5 or PPIL2 or FKBP3 or PIN4 or FKBP8 or FKBP14 or PPIF or NKTR or FKBP1B or FKBP9 or PIN1 or PPIL4 or FKBP11 or PPIG or FKBP10 or CWC27 or PPIB or PPIC or PPID or PPIH or FKBP2 or PPIA or PPIAL4G or PPIAL4A or PPIAL4C or PPIAL4E

62. Acetyl-CoA:histone acetyltransferase, EC 2.3.1.48
   CoA + H+ + histone-N6-acetyl-L-lysine <=> acetyl-CoA + histone-L-lysine  (cytosol)
   Genes: (CREBBP and NCOA3) or KAT6A or NCOA1 or EP300 or KAT8 or KAT2A or KAT2B or GTF3C4 or HAT1 or CDY2B or CLOCK or KAT7 or KAT6B or CDY1 or CDY1B or KAT5 or CDY2A

63. Acetyl-CoA:arylamine N-acetyltransferase, EC 2.3.1.5
   acetanilide + CoA <=> acetyl-CoA + aniline  (cytosol)
   Genes: NAT2 or NAT1

64. Protein-glutamine:amine gamma-glutamyltransferase, EC 2.3.2.13
   [protein]-L-glutamine + alkylamine => [protein]-N5-alkylglutamine + NH4+  (cytosol)
   Genes: TGM1 or TGM5 or F13A1 or TGM3 or F13B or TGM7 or TGM4 or TGM6 or TGM2

65. P1,P3-bis(5'-adenosyl)-triphosphate adenylohydrolase, EC 3.6.1.29
   apppA + H2O => ADP + AMP + 2 H+  (cytosol)
   Genes: FHIT

66. S-palmitoylprotein hydrolase, EC 3.1.2.22
   H2O + S-palmitoylprotein => [protein]-L-cysteine + H+ + palmitate  (cytosol)
   Genes: PPT1 or EGFL8

67. DNA-6-O-methylguanine:protein-L-cysteine S-methyltransferase, EC 2.1.1.63
   [protein]-L-cysteine + DNA containing 6-O-methylguanine => [protein]-S-methyl-L-cysteine + DNA containing guanine  (cytosol)
   Genes: MGMT
   Evidence: PMID 34982531

68. S-Adenosyl-L-methionine:protein-L-isoaspartate O-methyltransferase, EC 2.1.1.77
   [protein]-L-isoaspartate-methyl ester + H+ + SAH <=> [protein]-L-isoaspartate + SAM  (cytosol)
   Genes: PCMT1

69. NADPH:ferricytochrome oxidoreductase, EC 1.6.2.4
   2 ferrocytochrome C + H+ + NADP+ <=> 2 ferricytochrome C + NADPH  (cytosol)
   Genes: POR

70. prolyl endopeptidase (oxytocin), EC 3.4.21.26
   H2O + oxytocin => glycinamide + H+ + oxytocin 1-8  (cytosol)
   Genes: PREP

71. ATP:rhodopsin phosphotransferase, EC 2.7.11.14
   ATP + rhodopsin => ADP + phosphorhodopsin  (cytosol)
   Genes: GRK7 or GRK1

72. S-Adenosyl-L-methionine:thiopurine S-methyltransferase, EC 2.1.1.67
   6-methylmercaptopurine + H+ + SAH <=> SAM + thiopurine  (cytosol)
   Genes: TPMT

73. alpha-tubulin:L-tyrosine ligase (ADP-forming), EC 6.3.2.25
   ADP + alpha tubulin + H+ + Pi <=> ATP + detyrosinated alpha-tubulin + tyrosine  (cytosol)
   Genes: TTL or BRPF1

74. Polynucleotide 3'-phosphohydrolase, EC 3.1.3.32
   3-phosphopolynucleotide + H2O => Pi + polynucleotide  (cytosol)
   Genes: PNKP

75. 5'-Phosphopolynucleotide 5'-phosphohydrolase, EC 3.1.3.33
   5-phosphopolynucleotide + H2O => Pi + polynucleotide  (cytosol)
   Genes: RNGTT

76. GTP:mRNA guanylyltransferase, EC 2.7.7.50
   (5)ppPur-mRNA + GTP => G(5)pppR-RNA + PPi  (cytosol)
   Genes: RNGTT

77. S-adenosyl-L-methionine:mRNA (guanine-N7-)-methyltransferase, EC 2.1.1.56
   G(5)pppR-RNA + SAM <=> m7G(5')pppR-RNA + SAH  (cytosol)
   Genes: RNMT

78. cap methyltransferase (m7G(5')pppRm-RNA (mRNA...), EC 2.1.1.57
   H+ + m7G(5')pppRm-RNA (mRNA containing a 2'-O-methylpurine cap) + SAH <=> m7G(5')pppR-RNA + SAM  (cytosol)
   Genes: CMTR1

79. S-Adenosyl-L-methionine:mRNA (2'-O-methyladenosine-N6-)-methyltransferase, EC 2.1.1.62
   H+ + m7G(5')pppm6Am (mRNA containing an N6,2'-O-dimethyladenosine cap) + SAH <=> m7G(5')pppAm + SAM  (cytosol)
   Genes: METTL3

80. Tetradecanoyl-CoA:glycylpeptide N-tetradecanoyltransferase, EC 2.3.1.97
   CoA + N-tetradecanoylglycylpeptide <=> glycylpeptide + myristoyl-CoA  (cytosol)
   Genes: NMT1 or NMT2

81. Nomega,Nomega'-dimethyl-L-arginine dimethylamidohydrolase, EC 3.5.3.18
   H2O + NG,NG-dimethyl-L-arginine => citrulline + dimethylamine  (cytosol)
   Genes: DDAH1

82. N,N,N-trimethylamine,NADPH:oxygen oxidoreductase (N-oxide-forming), EC 1.14.13.8
   NADPH + O2 + trimethylamine => H2O + NADP+ + trimethylamine-N-oxide  (cytosol)
   Genes: FMO3 or FMO1 or FMO4 or FMO2 or FMO5

83. N-Acyl-O-acetylneuraminate O-acetylesterase, EC 3.1.1.53
   H2O + N-acetyl-O-acetylneuraminate => acetate + N-acetylneuraminate  (cytosol)
   Genes: SIAE

84. tRNA-guanosine34:queuine tRNA-D-ribosyltransferase, EC 2.4.2.29
   guanine + tRNA-queuine <=> queuine + tRNA-guanine  (cytosol)
   Genes: QTRT2 or QTRT1

85. S-Adenosyl-L-methionine:tRNA guanine N2-methyltransferase, EC 2.1.1.214, 2.1.1.215, 2.1.1.216
   H+ + SAH + tRNA containing N2-methylguanine <=> SAM + tRNA-guanine  (cytosol)
   Genes: TRMT11 or TRMT1

86. S-Adenosyl-L-methionine:tRNA guanine N7-methyltransferase, EC 2.1.1.33
   SAH + tRNA containing N7-methylguanine <=> SAM + tRNA-guanine  (cytosol)
   Genes: METTL1

87. S-adenosyl-L-methionine:tRNA 5-methylaminomethyl-2-thiouridine methyltransferase, EC 2.8.1.-
   H+ + SAH + tRNA containing 5-methylaminomethyl-2-thiouridylate <=> SAM + tRNA containing 5-aminomethyl-2-thiouridine  (cytosol)
   Genes: TRMU

88. Aminoacyl-tRNA aminoacylhydrolase, EC 3.1.1.29
   H2O + N-substituted aminoacyl tRNA => N-substituted amino acid + tRNA  (cytosol)
   Genes: PTRH2 or MRPL58 or PTRH1

89. delta2-isopentenyl-diphosphate:tRNA isopentenyltransferase, EC 2.5.1.75
   dimethylallyl-PP + tRNA => PPi + tRNA containing 6-isopentenyladenosine  (cytosol)
   Genes: TRIT1

90. tRNA-uridine uracilmutase, EC 5.4.99.12
   tRNA-pseudouridine <=> tRNA-uridine  (cytosol)
   Genes: PUS1

91. arsenite methyltransferase (arsenite), EC 2.1.1.137
   arsenite + SAM <=> H+ + methylarsonate + SAH  (cytosol)
   Genes: AS3MT

92. ATP:beta-adrenergic-receptor phosphotransferase, EC 2.7.11.15
   [beta-adrenergic-receptor] + ATP + H+ => ADP + phospho-[beta adrenergic receptor]  (cytosol)
   Genes: GRK3 or GRK2

93. N-Acetylmuramoyl-Ala amidohydrolase, EC 3.5.1.28
   H2O + N-acetylmuramoyl-ala => alanine + N-acetylmuramate  (cytosol)
   Genes: PGLYRP1 or PGLYRP3 or PGLYRP2 or PGLYRP4

94. N4-(beta-N-Acetyl-D-glucosaminyl)-L-asparagine amidohydrolase, EC 3.5.1.26
   H2O + N4-(acetyl-beta-D-glucosaminyl)asparagine => aspartate + H+ + N-acetyl-beta-D-glucosaminylamine  (cytosol)
   Genes: AGA

95. N-linked-glycopeptide-(N-acetyl-beta-D-glucosaminyl)-L-asparagine amidohydrolase, EC 3.5.1.52
   4-N-(n-acetyl-D-glucosaminyl)-protein + H2O => N-acetyl-beta-D-glucosaminylamine + peptide-L-aspartate  (cytosol)
   Genes: NGLY1

96. Peptide-L-aspartate,2-oxoglutarate:oxygen oxidoreductase (3-hydroxylating), EC 1.14.11.16
   AKG + O2 + peptide-L-aspartate => CO2 + peptide-3-hydroxy-L-aspartate + succinate  (cytosol)
   Genes: HIF1AN or ASPH

97. Indole-3-acetamide amidohydrolase, EC 3.5.1.4
   (indol-3-yl)acetamide + H2O => H+ + indoleacetate + NH3  (cytosol)
   Genes: FAAH2

98. ATP:[3-methyl-2-oxobutanoate dehydrogenase (lipoamide)] phosphotransferase, EC 2.7.11.4
   3-methyl-2-oxobutanoate-dehydrogenase-phosphate + ADP <=> 3-methyl-2-oxobutanoate-dehydrogenase + ATP + H+  (cytosol)
   Genes: BCKDK

99. sn-Glycero-3-phospho-1-inositol inositolphosphohydrolase, EC 3.1.4.43
   H2O + sn-glycero-3-phospho-1-inositol => glycerol + H+ + inositol-1-phosphate  (cytosol)
   Genes: GDPD2 or ANXA3

100. 1-(sn-glycero-3-phospho)-1D-myo-inositol glycerophosphohydrolase, EC 3.1.4.44
   H2O + sn-glycero-3-phospho-1-inositol => H+ + inositol + sn-glycerol-3-phosphate  (cytosol)
   Genes: GDE1

101. NADH:(quinone-acceptor) oxidoreductase, EC 1.6.5.2, 1.10.5.1
   H+ + NADH + vitamin K <=> NAD+ + reduced vitamin K  (cytosol)
   Genes: NQO2 or NQO1

102. L-arginyl-tRNA(Arg):protein arginyltransferase, EC 2.3.2.8
   H+ + L-arginyl-protein + tRNA(arg) <=> [protein] + L-arginyl-tRNA(arg)  (cytosol)
   Genes: ATE1

103. L-Glutaminyl-peptide gamma-gluramyltransferase (cyclizing), EC 2.3.2.5
   L-glutaminyl-peptide => 5-oxoprolyl-peptide + NH3  (cytosol)
   Genes: QPCT

104. methionine sulfoxide reductase A (oxidized thioredoxin), EC 1.8.4.11
   H2O + oxidized thioredoxin + peptide-L-methionine <=> peptide-L-methionine-(S)-S-oxide + thioredoxin  (cytosol)
   Genes: MSRA

105. protein-L-lysine:oxygen 6-oxidoreductase (deaminating), EC 1.4.3.13
   H2O + O2 + peptidyl-L-lysyl-peptide => H2O2 + NH4+ + peptidyl-allysyl-peptide  (cytosol)
   Genes: LOX or LOXL2

106. RNA-3'-phosphate:RNA ligase (cyclizing, AMP-forming), EC 6.5.1.4
   ATP + RNA-3-terminal-phosphate => AMP + PPi + RNA-terminal-2,3-cyclic-phosphate  (cytosol)
   Genes: RTCA

107. N-acetylglucosamine-1-phosphate transferase subunits alpha and beta, EC 2.7.8.17
   lysosomal-enzyme-D-mannose + UDP-N-acetylglucosamine <=> lysosomal-enzyme-N-acetyl-D-glucosaminyl-phospho-D-mannose + UMP  (cytosol)
   Genes: GNPTAB

108. diphthamide biosynthesis (peptide-2-[3-carboxy-3...), EC 2.1.1.98
   H+ + peptide-2-[3-carboxy-3-(methylammonio)propyl]-L-histidine + SAH <=> peptide-2-(3-carboxy-3-aminopropyl)-L-histidine + SAM  (cytosol)
   Genes: DPH5

109. 5-methyltetrahydrofolate-homocysteine methyltransferase reductase, EC 1.16.1.8
   2 [methionine synthase]-cob(II)alamin + NADPH + 2 SAM <=> 2 [methionine synthase]-methylcob(I)alamin + H+ + NADP+ + 2 SAH  (cytosol)
   Genes: MTRR

110. Formyl-L-methionyl peptide amidohydrolase, EC 3.5.1.88
   formyl-L-methionyl-peptide + H2O => formate + H+ + methionyl-peptide  (cytosol)
   Genes: PDF

111. diphospho-myo-inositol-polyphosphate diphosphohydrolase, EC 3.6.1.52
   diphospho-myo-inositol-polyphosphate + H2O => H+ + myo-inositol-polyphosphate + Pi  (cytosol)
   Genes: NUDT10 or NUDT4 or NUDT11 or NUDT3

112. acyloxyacyl hydrolase, EC 3.1.1.77
   3-(acyloxy)acyl group of bacterial toxin + 2 H2O => 3-hydroxyacyl group of bacterial toxin + 2 H+ + 2 fatty acid pool  (cytosol)
   Genes: AOAH

113. beta-D-Glucosyl-2-coumarinate glucohydrolase, EC 3.2.1.21
   cis-beta-D-glucosyl-2-hydroxycinnamate + H2O => cis-2-hydroxycinnamate + glucose + H+  (cytosol)
   Genes: GBA3

114. beta-galactosidase (lactose-6-phosphate), EC 3.2.1.23
   H2O + lactose-6-phosphate => lactose + Pi  (extracellular)
   Genes: LCT and GLB1L and GLB1 and TMPPE
   Evidence: PMID 3109378

115. N-acetyl-L-glutamate-5-semialdehyde:NADP+ 5-oxidoreductase (phosphrylating), EC 1.2.1.41
   H+ + N-acetyl-L-glutamate-5-phosphate + NADPH => N-acetyl-L-glutamate 5-semialdehyde + NADP+ + Pi  (mitochondria)
   Genes: ALDH18A1

116. 2-phosphoglycolate phosphohydrolase, EC 3.1.3.18
   2-phosphoglycolate + H2O => glycolate + Pi  (cytosol)
   Genes: PGP

117. CTP:choline-phosphate cytidylyltransferase, EC 2.7.7.15
   CTP + H+ + N-trimethyl-2-aminoethylphosphonate => CMP-N-trimethyl-2-aminoethylphosphonate + PPi  (cytosol)
   Genes: PCYT1B or PCYT1A

118. CTP:ethanolamine-phosphate cytidylyltransferase, EC 2.7.7.14
   2-aminoethylphosphonate + CTP + H+ => CMP-2-aminoethylphosphonate + PPi  (cytosol)
   Genes: PCYT2

119. retinyl-palmitate palmitohydrolase
   H2O + retinyl palmitate => H+ + palmitate + retinol  (extracellular)
   Genes: CLPS
   Evidence: PMID 10769148, 8017323

120. primary-amine oxidase (N-methylputrescine), EC 1.4.3.21, 1.4.3.22
   N-methylputrescine + O2 => 1-methylpyrrolinium + H+ + H2O2 + NH3  (cytosol)
   Genes: AOC1 or AOC3 or AOC2

121. Aldehyde:NAD+ oxidoreductase, EC 1.2.1.3
   H2O + NAD+ + perillyl aldehyde => 2 H+ + NADH + perillic acid  (cytosol)
   Genes: ALDH3A2 or ALDH2 or ALDH1B1 or ALDH9A1 or ALDH7A1

122. Aldehyde:NAD+ oxidoreductase, EC 1.2.1.4, 1.2.1.5
   H2O + NAD+ + perillyl aldehyde => 2 H+ + NADH + perillic acid  (mitochondria)
   Genes: ALDH2 or ALDH1B1 or ALDH7A1

123. trans-2-Methyl-5-isopropylhexa-2,5-dienoyl-CoA hydro-lyase, EC 4.2.1.18
   H2O + trans-2-methyl-5-isopropylhexa-2,5-dienoyl-CoA => 3-hydroxy-2,6-dimethyl-5-methylene-heptanoyl-CoA  (mitochondria)
   Genes: AUH

124. trans-2-Methyl-5-isopropylhexa-2,5-dienoyl-CoA hydro-lyase, EC 5.3.3.-, 5.3.3.8
   H2O + trans-2-methyl-5-isopropylhexa-2,5-dienoyl-CoA => 3-hydroxy-2,6-dimethyl-5-methylene-heptanoyl-CoA  (peroxisome)
   Genes: ECH1 or EHHADH

125. 3-hydroxy-2,6-dimethyl-5-methylene-heptanoyl-CoA hydro-lyase, EC 4.2.1.18
   cis-2-methyl-5-isopropylhexa-2,5-dienoyl-CoA + H2O => 3-hydroxy-2,6-dimethyl-5-methylene-heptanoyl-CoA  (mitochondria)
   Genes: AUH

126. 3-hydroxy-2,6-dimethyl-5-methylene-heptanoyl-CoA hydro-lyase, EC 4.2.1.17
   cis-2-methyl-5-isopropylhexa-2,5-dienoyl-CoA + H2O => 3-hydroxy-2,6-dimethyl-5-methylene-heptanoyl-CoA  (peroxisome)
   Genes: ECH1 or EHHADH

127. P1,P4-bis(5'-adenosyl)-tetraphosphate adenylohydrolase, EC 3.6.1.17
   H2O + P1,P4-bis(5-adenosyl)-tetraphosphate => AMP + ATP + 2 H+  (cytosol)
   Genes: NUDT2

128. (5-glutamyl)-peptide:amino-acid 5-glutamyltransferase, EC 2.3.2.2
   gamma-glutamyl-beta-cyanoalanine + H2O => glutamate + H+ + L-3-cyanoalanine  (extracellular)
   Genes: GGT5 or GGT1 or GGTLC2 or GGT7 or GGT6 or GGTLC3
   Evidence: PMID 1968061

129. gamma-glutamyl-beta-aminopropiononitrile amidohydrolase, EC 2.3.2.2
   glutamate + 2 H+ + L-3-cyanoalanine => CO2 + gamma-glutamyl-3-aminopropiononitrile + H2O  (extracellular)
   Genes: GGT5 or GGT1 or GGTLC2 or GGT7 or GGT6 or GGTLC3
   Evidence: PMID 1968061

130. glucuronosyltransferase (4-hydroxy-all-trans-retinyl-acetate), EC 2.4.1.17
   4-hydroxy-all-trans-retinyl-acetate + UDP-glucuronate => H+ + rac-4-hydroxy-4-O-(beta-D-glucuronide)-all-trans-retinyl-acetate + UDP  (cytosol)
   Genes: UGT2B10 or UGT2A3 or UGT2B28 or UGT3A1 or UGT2B4 or UGT1A6 or UGT3A2 or UGT2B7 or UGT2A1 or UGT2B15 or UGT2B17 or UGT2B11 or UGT1A5 or UGT1A9 or UGT1A1 or UGT1A8 or UGT1A10 or UGT1A3 or UGT1A7 or UGT1A4
   Evidence: PMID 10702251

131. glucuronosyltransferase (4-hydroxy-all-trans-retinyl-acetate), EC 2.4.1.17
   4-hydroxy-all-trans-retinyl-acetate + UDP-glucuronate => H+ + rac-4-hydroxy-4-O-(beta-D-glucuronide)-all-trans-retinyl-acetate + UDP  (endoplasmic reticulum)
   Genes: UGT2B10 or UGT2A3 or UGT2B28 or UGT3A1 or UGT2B4 or UGT1A6 or UGT3A2 or UGT2B7 or UGT2A1 or UGT2B15 or UGT2B17 or UGT2B11 or UGT1A5 or UGT1A9 or UGT1A1 or UGT1A8 or UGT1A10 or UGT1A3 or UGT1A7 or UGT1A4
   Evidence: PMID 10702251

132. 5-methyltetrahydrofolate-homocysteine methyltransferase, EC 2.1.1.13
   5-methyltetrahydropteroyltri-L-glutamate + selenohomocysteine => selenomethionine + tetrahydropteroyltri-L-glutamate  (cytosol)
   Genes: MTR

133. Formation of Alanylalanine, EC 6.3.2.4
   ATP + 2 D-alanine => ADP + H+ + Pi + D-alanyl-D-alanine  (cytosol)

134. GTP:5-hydroxy-L-lysine O-phosphotransferase, EC 2.7.1.81
   GTP + L-hydroxylysine <=> GDP + 5-Phosphonooxy-L-lysine  (cytosol)
   Genes: HYKK

135. (5R)-5-phosphooxy-L-lysine phosphate-lyase (deaminating, EC 4.2.3.134
   H2O + 5-Phosphonooxy-L-lysine => 2-aminoadipate 6-semialdehyde + H+ + NH3 + Pi  (cytosol)
   Genes: PHYKPL

136. glutathione:insulin oxidoreductase, EC 5.3.4.1
   2 GSH + insulin-(SS) => GSSG + Insulin-(SH)2  (cytosol)
   Genes: PDIA5 or PDIA6 or PDIA4 or TMX3 or PDIA3 or P4HB

137. MAR20009, EC 1.1.1.328, 1.11.1.1, 1.6.5.2
   H+ + NADH + 1,4-benzoquinone => NAD+ + hydroquinone  (nucleus)
   Genes: ADH4

138. MAR20010, EC 1.1.1.328, 1.11.1.1, 1.6.5.2
   H+ + NADH + 1,4-benzoquinone => NAD+ + hydroquinone  (cytosol)
   Genes: ADH4

139. MAR20013, EC 1.1.99.24
   AKG + (S)-3-hydroxybutanoate => acetoacetate + (R)-2-hydroxyglutarate  (mitochondria)
   Genes: ADHFE1

140. MAR20044, EC 1.1.1.284
   hydroxymethylglutathione + NADP+ => formylglutathione + H+ + NADPH  (cytosol)
   Genes: ADH5

141. MAR20099, EC 3.1.1.106
   H2O + 2-O-acetyl-ADP-D-ribose => acetate + ADP-ribose + H+  (nucleus)
   Genes: MACROD2 or MACROD1 or OARD1

142. MAR20100, EC 3.1.1.106
   H2O + alpha-NAD(+) => ADP-ribose + H+ + nicotinamide  (nucleus)
   Genes: MACROD2 or MACROD1 or OARD1

143. MAR20101, EC 3.1.1.106
   H2O + 3-O-acetyl-ADP-D-ribose => acetate + ADP-ribose + H+  (nucleus)
   Genes: MACROD1

144. MAR20102
   2-Trans,6-Trans,10-Trans-Geranylgeranyl Diphosphate + menadiol => PPi + menaquinol-4  (cytosol)
   Genes: UBIAD1

145. MAR20103
   2-Trans,6-Trans,10-Trans-Geranylgeranyl Diphosphate + menadiol => PPi + menaquinol-4  (endoplasmic reticulum)
   Genes: UBIAD1

146. MAR20104
   2-Trans,6-Trans,10-Trans-Geranylgeranyl Diphosphate + menadiol => PPi + menaquinol-4  (Golgi apparatus)
   Genes: UBIAD1

147. MAR20105
   2-Trans,6-Trans,10-Trans-Geranylgeranyl Diphosphate + menadiol => PPi + menaquinol-4  (nucleus)
   Genes: UBIAD1

148. ATP:phosphorylase-b phosphotransferase, EC 2.7.11.19
   2 [phosphorylase B] + 4 ATP => [phosphorylase A] + 4 ADP  (cytosol)
   Genes: (PHKA1 and PHKB and PHKG1) or PHKA2 or CALM2 or PHKG2 or CALM3 or CALM1

149. [Phosphorylase a] phosphohydrolase, EC 3.1.3.17
   [phosphorylase A] + 4 H2O => 2 [phosphorylase B] + 4 H+ + 4 Pi  (cytosol)

150. ATP:myosin-light-chain O-phosphotransferase, EC 2.7.11.18
   MAM00190c + ATP => [myosin light chain]-phosphate + ADP  (cytosol)
   Genes: MYLK or MYLK2 or MYLK3 or MYLK4

151. [Myosin-light-chain]-phosphate phosphohydrolase, EC 3.1.3.53
   [myosin light chain]-phosphate + H2O => MAM00190c + H+ + Pi  (cytosol)

152. [Pyruvate dehydrogenase (lipoamide)]-phosphate phosphohydrolase, EC 3.1.3.43
   [pyruvate dehydrogenase (acetyl transferring)]-phosphate + H2O => [pyruvate dehydrogenase (acetyl transferring)] + Pi  (cytosol)
   Genes: PDP1 or PDP2

153. ATP:[pyruvate dehydrogenase (lipoamide)] phosphotransferase, EC 2.7.11.2
   [pyruvate dehydrogenase (acetyl transferring)] + ATP => [pyruvate dehydrogenase (acetyl transferring)]-phosphate + ADP + H+  (cytosol)
   Genes: PDK4 or PDK2 or PDK3 or PDK1

154. Vitamin K:oxidized-dithiothreitol oxidoreductase, EC 1.17.4.4
   H2O + oxidized dithiothreitol + vitamin K => dithiothreitol + vitamin K epoxide  (cytosol)
   Genes: VKORC1

155. selenocysteine lyase (dithiothreitol), EC 4.4.1.16
   dithiothreitol + selenocysteine => alanine + H+ + oxidized dithiothreitol + selenide  (cytosol)
   Genes: SCLY

Subsystem: Isolated